A KEGG organism pathway
Organism: Neisseria meningitidis alpha14 (cnl strain) (Prokaryotes > Bacteria > Betaproteobacteria > Neisseria)
Genes are placed on KEGG's reference pathway by orthology. The organism may not use every step.

Reaction sequence 1:
1. 5-Phospho-alpha-D-ribose 1-diphosphate + L-Glutamine => 5-Phosphoribosylamine. 5-Phosphoribosylamine + Diphosphate + L-Glutamate <=> L-Glutamine + 5-Phospho-alpha-D-ribose 1-diphosphate + H2O (R01072, EC 2.4.2.14). Catalysed by amidophosphoribosyltransferase: purF (NMO_0582).
2. 5-Phosphoribosylamine => 5'-Phosphoribosylglycinamide. ATP + 5-Phosphoribosylamine + Glycine <=> ADP + Orthophosphate + 5'-Phosphoribosylglycinamide (R04144, EC 6.3.4.13). Catalysed by phosphoribosylamine---glycine ligase: purD (NMO_0027).
3. 5'-Phosphoribosylglycinamide => 5'-Phosphoribosyl-N-formylglycinamide. 10-Formyltetrahydrofolate + 5'-Phosphoribosylglycinamide <=> Tetrahydrofolate + 5'-Phosphoribosyl-N-formylglycinamide (R04325, EC 2.1.2.2). Catalysed by phosphoribosylglycinamide formyltransferase 1: purN (NMO_1377).
4. 5'-Phosphoribosyl-N-formylglycinamide => 2-(Formamido)-N1-(5'-phosphoribosyl)acetamidine. ATP + 5'-Phosphoribosyl-N-formylglycinamide + L-Glutamine + H2O <=> ADP + Orthophosphate + 2-(Formamido)-N1-(5'-phosphoribosyl)acetamidine + L-Glutamate (R04463, EC 6.3.5.3). Catalysed by phosphoribosylformylglycinamidine synthase: purL (NMO_0171).
5. 2-(Formamido)-N1-(5'-phosphoribosyl)acetamidine => Aminoimidazole ribotide. ATP + 2-(Formamido)-N1-(5'-phosphoribosyl)acetamidine <=> ADP + Orthophosphate + Aminoimidazole ribotide (R04208, EC 6.3.3.1). Catalysed by phosphoribosylformylglycinamidine cyclo-ligase: purM (NMO_1065).
6. Aminoimidazole ribotide => 5-Carboxyamino-1-(5-phospho-D-ribosyl)imidazole. ATP + Aminoimidazole ribotide + HCO3- <=> ADP + Orthophosphate + 5-Carboxyamino-1-(5-phospho-D-ribosyl)imidazole (R07404, EC 6.3.4.18). Catalysed by 5-(carboxyamino)imidazole ribonucleotide synthase: purK (NMO_0949).
7. 5-Carboxyamino-1-(5-phospho-D-ribosyl)imidazole <=> 1-(5-Phospho-D-ribosyl)-5-amino-4-imidazolecarboxylate (R07405, EC 5.4.99.18). Catalysed by 5-(carboxyamino)imidazole ribonucleotide mutase: purE (NMO_1271).
8. 1-(5-Phospho-D-ribosyl)-5-amino-4-imidazolecarboxylate <=> 1-(5'-Phosphoribosyl)-5-amino-4-(N-succinocarboxamide)-imidazole. ATP + 1-(5-Phospho-D-ribosyl)-5-amino-4-imidazolecarboxylate + L-Aspartate <=> ADP + Orthophosphate + 1-(5'-Phosphoribosyl)-5-amino-4-(N-succinocarboxamide)-imidazole (R04591, EC 6.3.2.6). Catalysed by phosphoribosylaminoimidazole-succinocarboxamide synthase: purC (NMO_0646).
9. 1-(5'-Phosphoribosyl)-5-amino-4-(N-succinocarboxamide)-imidazole <=> 1-(5'-Phosphoribosyl)-5-amino-4-imidazolecarboxamide. 1-(5'-Phosphoribosyl)-5-amino-4-(N-succinocarboxamide)-imidazole <=> Fumarate + 1-(5'-Phosphoribosyl)-5-amino-4-imidazolecarboxamide (R04559, EC 4.3.2.2). Catalysed by adenylosuccinate lyase: purB (NMO_1754).
10. 1-(5'-Phosphoribosyl)-5-amino-4-imidazolecarboxamide => 1-(5'-Phosphoribosyl)-5-formamido-4-imidazolecarboxamide. 10-Formyltetrahydrofolate + 1-(5'-Phosphoribosyl)-5-amino-4-imidazolecarboxamide <=> Tetrahydrofolate + 1-(5'-Phosphoribosyl)-5-formamido-4-imidazolecarboxamide (R04560, EC 2.1.2.3). Catalysed by phosphoribosylaminoimidazolecarboxamide formyltransferase / IMP cyclohydrolase: purH (NMO_0883).
11. 1-(5'-Phosphoribosyl)-5-formamido-4-imidazolecarboxamide <=> IMP. IMP + H2O <=> 1-(5'-Phosphoribosyl)-5-formamido-4-imidazolecarboxamide (R01127, EC 3.5.4.10). Catalysed by phosphoribosylaminoimidazolecarboxamide formyltransferase / IMP cyclohydrolase: purH.

Reaction sequence 2:
1. IMP => Xanthosine 5'-phosphate. IMP + NAD+ + H2O <=> Xanthosine 5'-phosphate + NADH + H+ (R01130, EC 1.1.1.205). Catalysed by IMP dehydrogenase: guaB (NMO_1017).
2. Xanthosine 5'-phosphate => GMP. ATP + Xanthosine 5'-phosphate + Ammonia <=> AMP + Diphosphate + GMP (R01230, EC 6.3.5.2). Catalysed by GMP synthase (glutamine-hydrolysing): guaA (NMO_0251). Alternatively: ATP + Xanthosine 5'-phosphate + L-Glutamine + H2O <=> AMP + Diphosphate + GMP + L-Glutamate (R01231, EC 6.3.5.2). Catalysed by GMP synthase (glutamine-hydrolysing): guaA.
3. GMP <=> GDP. ATP + GMP <=> ADP + GDP (R00332, EC 2.7.4.8). Catalysed by guanylate kinase: gmk (NMO_1481).
4. GDP <=> GTP. ATP + GDP <=> ADP + GTP (R00330, EC 2.7.4.6). Catalysed by nucleoside-diphosphate kinase: ndk (NMO_1148).

Reaction sequence 3:
1. IMP => N6-(1,2-Dicarboxyethyl)-AMP. GTP + IMP + L-Aspartate <=> GDP + Orthophosphate + N6-(1,2-Dicarboxyethyl)-AMP (R01135, EC 6.3.4.4). Catalysed by adenylosuccinate synthase: purA (NMO_0703).
2. N6-(1,2-Dicarboxyethyl)-AMP => AMP. N6-(1,2-Dicarboxyethyl)-AMP <=> Fumarate + AMP (R01083, EC 4.3.2.2). Catalysed by adenylosuccinate lyase: purB.
3. AMP <=> ADP. ATP + AMP <=> 2 ADP (R00127, EC 2.7.4.3). Catalysed by adenylate kinase: adk (NMO_0709).
4. ADP <=> ATP. ATP + NDP <=> ADP + Nucleoside triphosphate (R00331, EC 2.7.4.6). Catalysed by nucleoside-diphosphate kinase: ndk.

Reaction sequence 4:
1. ADP => dADP. dADP + Thioredoxin disulfide + H2O <=> Thioredoxin + ADP (R02017, EC 1.17.4.1). Catalysed by ribonucleoside-diphosphate reductase alpha chain: nrdA (NMO_1133); ribonucleoside-diphosphate reductase beta chain: nrdB (NMO_1131).
2. dADP <=> dATP. ATP + dADP <=> ADP + dATP (R01137, EC 2.7.4.6). Catalysed by nucleoside-diphosphate kinase: ndk.
3. New starting compound: GDP => dGDP. dGDP + Thioredoxin disulfide + H2O <=> GDP + Thioredoxin (R02019, EC 1.17.4.1). Catalysed by ribonucleoside-diphosphate reductase alpha chain: nrdA; ribonucleoside-diphosphate reductase beta chain: nrdB.
4. dGDP <=> dGTP. ATP + dGDP <=> ADP + dGTP (R01857, EC 2.7.4.6). Catalysed by nucleoside-diphosphate kinase: ndk.
5. New starting compound: CDP => dCDP. dCDP + Thioredoxin disulfide + H2O <=> Thioredoxin + CDP (R02024, EC 1.17.4.1). Catalysed by ribonucleoside-diphosphate reductase alpha chain: nrdA; ribonucleoside-diphosphate reductase beta chain: nrdB.
6. dCDP => dCTP. ATP + dCDP <=> ADP + dCTP (R02326, EC 2.7.4.6). Catalysed by nucleoside-diphosphate kinase: ndk.
7. New starting compound: UDP => dUDP. dUDP + Thioredoxin disulfide + H2O <=> Thioredoxin + UDP (R02018, EC 1.17.4.1). Catalysed by ribonucleoside-diphosphate reductase alpha chain: nrdA; ribonucleoside-diphosphate reductase beta chain: nrdB.
8. dUDP => dUTP. ATP + dUDP <=> ADP + dUTP (R02331, EC 2.7.4.6). Catalysed by nucleoside-diphosphate kinase: ndk.

Reaction sequence 5 (genes listed for only part of it):
1. AMP => IMP. Reaction R00181. No gene is listed for this step.
2. IMP => Inosine. IMP + H2O <=> Inosine + Orthophosphate (R01126, EC 3.1.3.5). Catalysed by 5'/3'-nucleotidase: surE (NMO_1313).
3. From the substrate of step 1: AMP => Adenosine. AMP + H2O <=> Adenosine + Orthophosphate (R00183, EC 3.1.3.5). Catalysed by 5'/3'-nucleotidase: surE.
4. Adenosine => Inosine. Adenosine + H2O <=> Inosine + Ammonia (R01560, EC 3.5.4.4). Catalysed by purine-nucleoside/S-methyl-5'-thioadenosine phosphorylase / adenosine deaminase: NMO_0597.
5. Inosine <=> Hypoxanthine. Inosine + Orthophosphate <=> Hypoxanthine + alpha-D-Ribose 1-phosphate (R01863, EC 2.4.2.1). Catalysed by purine-nucleoside/S-methyl-5'-thioadenosine phosphorylase / adenosine deaminase: NMO_0597.
6. Hypoxanthine => Xanthine. Reaction R01768 or R01769. No gene is listed for this step.
7. Xanthine => Urate. Reaction R02103 or R02107. No gene is listed for this step.

Reaction sequence 6 (genes listed for only part of it):
1. GMP => Guanosine. GMP + H2O <=> Guanosine + Orthophosphate (R01227, EC 3.1.3.5). Catalysed by 5'/3'-nucleotidase: surE.
2. Guanosine <=> Guanine. Guanosine + Orthophosphate <=> Guanine + alpha-D-Ribose 1-phosphate (R02147, EC 2.4.2.1). Catalysed by purine-nucleoside/S-methyl-5'-thioadenosine phosphorylase / adenosine deaminase: NMO_0597.
3. Guanine => Xanthine. Reaction R01676. No gene is listed for this step.
4. Xanthine => Urate. Reaction R02103 or R02107. No gene is listed for this step.

Further reactions:
* D-Ribose 5-phosphate => 5-Phospho-alpha-D-ribose 1-diphosphate. ATP + D-Ribose 5-phosphate <=> AMP + 5-Phospho-alpha-D-ribose 1-diphosphate (R01049, EC 2.7.6.1). Catalysed by ribose-phosphate pyrophosphokinase: prsA (NMO_0752).
* 1-(5'-Phosphoribosyl)-5-amino-4-imidazolecarboxamide <=> 5-Amino-4-imidazolecarboxyamide. 1-(5'-Phosphoribosyl)-5-amino-4-imidazolecarboxamide + Diphosphate <=> 5-Amino-4-imidazolecarboxyamide + 5-Phospho-alpha-D-ribose 1-diphosphate (R04378, EC 2.4.2.7). Catalysed by adenine phosphoribosyltransferase: apt (NMO_1482).
* Hypoxanthine => IMP. IMP + Diphosphate <=> Hypoxanthine + 5-Phospho-alpha-D-ribose 1-diphosphate (R01132, EC 2.4.2.8). Catalysed by hypoxanthine phosphoribosyltransferase: hpt (NMO_0121).
* dAMP <=> dADP. ATP + dAMP <=> ADP + dADP (R01547, EC 2.7.4.3). Catalysed by adenylate kinase: adk.
* dAMP <=> Deoxyadenosine. dAMP + H2O <=> Deoxyadenosine + Orthophosphate (R02088, EC 3.1.3.5). Catalysed by 5'/3'-nucleotidase: surE.
* AMP <=> Adenine. AMP + Diphosphate <=> Adenine + 5-Phospho-alpha-D-ribose 1-diphosphate (R00190, EC 2.4.2.7). Catalysed by adenine phosphoribosyltransferase: apt.
* Adenosine <=> Adenine. Adenosine + Orthophosphate <=> Adenine + alpha-D-Ribose 1-phosphate (R01561, EC 2.4.2.1). Catalysed by purine-nucleoside/S-methyl-5'-thioadenosine phosphorylase / adenosine deaminase: NMO_0597.
* Xanthine => Xanthosine 5'-phosphate. Xanthosine 5'-phosphate + Diphosphate <=> Xanthine + 5-Phospho-alpha-D-ribose 1-diphosphate (R02142, EC 2.4.2.8). Catalysed by hypoxanthine phosphoribosyltransferase: hpt.
* Xanthosine 5'-phosphate => Xanthosine. Xanthosine 5'-phosphate + H2O <=> Xanthosine + Orthophosphate (R02719, EC 3.1.3.5). Catalysed by 5'/3'-nucleotidase: surE.
* P1,P4-Bis(5'-adenosyl)tetraphosphate => ADP. P1,P4-Bis(5'-adenosyl)tetraphosphate + H2O <=> 2 ADP (R00125, EC 3.6.1.41). Catalysed by bis(5'-nucleosyl)-tetraphosphatase (symmetrical): apaH (NMO_0547).
* Guanine => GMP. GMP + Diphosphate <=> Guanine + 5-Phospho-alpha-D-ribose 1-diphosphate (R01229, EC 2.4.2.8). Catalysed by hypoxanthine phosphoribosyltransferase: hpt.
* dGTP => dGMP. dGTP + H2O <=> dGMP + Diphosphate (R01855, EC 3.6.1.-). Catalysed by XTP/dITP diphosphohydrolase: NMO_0525.
* dGMP <=> Deoxyguanosine. dGMP + H2O <=> Deoxyguanosine + Orthophosphate (R01968, EC 3.1.3.5). Catalysed by 5'/3'-nucleotidase: surE.
* dGMP <=> dGDP. ATP + dGMP <=> ADP + dGDP (R02090, EC 2.7.4.8). Catalysed by guanylate kinase: gmk.
* N6-Succino-2-amino-2'-deoxyadenylate => dZMP. N6-Succino-2-amino-2'-deoxyadenylate <=> dZMP + Fumarate (R12851, EC 4.3.2.2). Catalysed by adenylosuccinate lyase: purB.
* dZMP => dZDP. dZMP + ATP <=> dZDP + ADP (R12852, EC 2.7.4.8). Catalysed by guanylate kinase: gmk.
* dZDP => dZTP. dZDP + ATP <=> dZTP + ADP (R12853, EC 2.7.4.6). Catalysed by nucleoside-diphosphate kinase: ndk.
* GTP => Guanosine 3'-diphosphate 5'-triphosphate. ATP + GTP <=> AMP + Guanosine 3'-diphosphate 5'-triphosphate (R00429, EC 2.7.6.5). Catalysed by GTP pyrophosphokinase: relA (NMO_1553); GTP diphosphokinase / guanosine-3',5'-bis(diphosphate) 3'-diphosphatase: spoT (NMO_1479).
* Guanosine 3'-diphosphate 5'-triphosphate <=> Guanosine 3',5'-bis(diphosphate). Guanosine 3'-diphosphate 5'-triphosphate + H2O <=> Guanosine 3',5'-bis(diphosphate) + Orthophosphate (R03409, EC 3.6.1.11, 3.6.1.40). Catalysed by exopolyphosphatase / guanosine-5'-triphosphate,3'-diphosphate pyrophosphatase: ppx (NMO_1298).
* Guanosine 3',5'-bis(diphosphate) <=> GDP. Guanosine 3',5'-bis(diphosphate) + H2O <=> GDP + Diphosphate (R00336, EC 3.1.7.2). Catalysed by GTP diphosphokinase / guanosine-3',5'-bis(diphosphate) 3'-diphosphatase: spoT.
* IDP <=> ITP. ATP + IDP <=> ADP + ITP (R00722, EC 2.7.4.6). Catalysed by nucleoside-diphosphate kinase: ndk.
* ITP => IMP. ITP + H2O <=> IMP + Diphosphate (R00720, EC 3.6.1.66). Catalysed by XTP/dITP diphosphohydrolase: NMO_0525.
* ADP-ribose => D-Ribose 5-phosphate. ADP-ribose + H2O <=> AMP + D-Ribose 5-phosphate (R01054, EC 3.6.1.13, 3.6.1.-). Catalysed by ADP-ribose diphosphatase: NMO_0966.
* alpha-D-Ribose 1-phosphate <=> D-Ribose 5-phosphate (R01057, EC 5.4.2.2). Catalysed by phosphomannomutase / phosphoglucomutase: pgm (NMO_0678).
* XTP => Xanthosine 5'-phosphate. XTP + H2O <=> Xanthosine 5'-phosphate + Diphosphate (R02720, EC 3.6.1.66). Catalysed by XTP/dITP diphosphohydrolase: NMO_0525.
* dIDP <=> dITP. ATP + dIDP <=> ADP + dITP (R03530, EC 2.7.4.6). Catalysed by nucleoside-diphosphate kinase: ndk.
* dITP => 2'-Deoxyinosine 5'-phosphate. dITP + H2O <=> 2'-Deoxyinosine 5'-phosphate + Diphosphate (R03531, EC 3.6.1.66). Catalysed by XTP/dITP diphosphohydrolase: NMO_0525.
* 3'-AMP => Adenosine. 3'-AMP + H2O <=> Adenosine + Orthophosphate (R01562, EC 3.1.3.6). Catalysed by 5'/3'-nucleotidase: surE.
* Guanosine 3'-phosphate => Guanosine. Guanosine 3'-phosphate + H2O <=> Guanosine + Orthophosphate (R02148, EC 3.1.3.6). Catalysed by 5'/3'-nucleotidase: surE.
* Sulfate => Adenylyl sulfate. ATP + Sulfate <=> Diphosphate + Adenylyl sulfate (R00529, EC 2.7.7.4). Catalysed by sulfate adenylyltransferase subunit 1: cysN (NMO_1009); sulfate adenylyltransferase subunit 2: cysD (NMO_1010).

Other genes on the map:
* NMO_1731: conserved hypothetical protein

Name of this pathway: Purine metabolism - Neisseria meningitidis alpha14 (cnl strain)
KEGG pathway nmi00230
Class: Metabolism > Nucleotide metabolism

Modules complete in this genome:
* De novo purine biosynthesis, PRPP + glutamine => IMP (M00048)
* Adenine ribonucleotide biosynthesis, IMP => ADP,ATP (M00049)
* Guanine ribonucleotide biosynthesis, IMP => GDP,GTP (M00050)
* Deoxyribonucleotide biosynthesis, ADP/GDP/CDP/UDP => dATP/dGTP/dCTP/dUTP (M00053)
* PRPP biosynthesis, ribose-5P => PRPP (M00005)
